Reactions with no subsystem in Corallococcus coralloides (strain ATCC 25202 / DSM 2259 / NBRC 100086 / M2)
Subsystem of Path2Models BMID000000141142, a genome-scale metabolic model of Corallococcus coralloides (strain ATCC 25202 / DSM 2259 / NBRC 100086 / M2). It holds 20 reactions and 39 genes.

1. succinate:acceptor oxidoreductase (MNXR56677_i), EC 1.3.99.1
   AH2 + fumarate(2-) ⇌ succinate(2-) + an oxidized electron acceptor  (intracellular)
   Genes: COCOR_01013 or COCOR_04500 or COCOR_04501

2. O3-acetyl-L-serine:thiosulfate 2-amino-2-carboxyethyltransferase (reducing, L-cysteine-forming) (MNXR15807_i), EC 2.5.1.47, 2.5.1.49, 4.2.99.8
   H(+) + thioredoxin + trioxidosulfanidosulfate(1-) + O-acetyl-L-serine zwitterion ⇌ thioredoxin disulfide + acetate + L-cysteine zwitterion + HSO(3)(-)  (intracellular)
   Genes: COCOR_00928 or COCOR_01588 or COCOR_02773 or COCOR_06421

3. citrate oxaloacetate-lyase (forming acetate from the pro-S carboxymethyl group of citrate) (MNXR1171_i), EC 4.1.3.6
   citrate ⇌ acetate + oxaloacetate  (intracellular)
   Genes: COCOR_04524 or COCOR_05901 or COCOR_07598

4. 2-Acetolactate pyruvate-lyase (carboxylating) (MNXR56370_i), EC 2.2.1.6
   pyruvate + 2-Hydroxyethyl-ThPP ⇌ H(+) + 2-acetyllactate + Thiamine diphosphate  (intracellular)
   Genes: COCOR_02279 or COCOR_03787

5. methanol:hydrogen-peroxide oxidoreductase (MNXR4427_i), EC 1.11.1.21, 1.11.1.6, 1.11.1.7
   2 H2O + formaldehyde ⇌ methanol + hydrogen peroxide  (intracellular)
   Genes: COCOR_01058 or COCOR_03524 or COCOR_06739

6. 3-methyl-2-oxobutanoate:[dihydrolipoyllysine-residue (2-methylpropanoyl)transferase] lipoyllysine 2-oxidoreductase (decarboxylating, acceptor-2-methylpropanoylating) (MNXR48459_i), EC 1.2.4.4
   H(+) + 3-methyl-2-oxobutanoate + Enzyme N6-(lipoyl)lysine ⇌ CO(2) + [Dihydrolipoyllysine-residue (2-methylpropanoyl)transferase] S-(2-methylpropanoyl)dihydrolipoyllysine  (intracellular)
   Genes: COCOR_04759 or COCOR_04760

7. (S)-3-Methyl-2-oxopentanoate:[dihydrolipoyllysine-residue (2-methylpropanoyl)transferase] lipoyllysine 2-oxidoreductase (decarboxylating, acceptor-2-methylpropanoylating) (MNXR48658_i), EC 1.2.4.4
   H(+) + (S)-3-methyl-2-oxovalerate + Enzyme N6-(lipoyl)lysine ⇌ CO(2) + [Dihydrolipoyllysine-residue (2-methylpropanoyl)transferase] S-(2-methylbutanoyl)dihydrolipoyllysine  (intracellular)
   Genes: COCOR_04759 or COCOR_04760

8. 4-methyl-2-oxopentanoate:[dihydrolipoyllysine-residue (2-methylpropanoyl)transferase] lipoyllysine 2-oxidoreductase (decarboxylating, acceptor-2-methylpropanoylating) (MNXR48460_i), EC 1.2.4.4
   H(+) + 4-methyl-2-oxopentanoate + Enzyme N6-(lipoyl)lysine ⇌ CO(2) + [Dihydrolipoyllysine-residue (2-methylpropanoyl)transferase] S-(3-methylbutanoyl)dihydrolipoyllysine  (intracellular)
   Genes: COCOR_04759 or COCOR_04760

9. pyruvate:NAD+ 2-oxidoreductase (CoA-acetylating) (MNXR4132_i), EC 1.2.1.-, 1.2.1.51, 1.2.4.1, 1.8.1.4, 2.3.1.12
   CoA + pyruvate + NAD(+) ⇌ NADH(2-) + CO(2) + acetyl-CoA(4-)  (intracellular)
   Genes: COCOR_03717 or COCOR_03727 or COCOR_05376 or COCOR_05377 or COCOR_05378 or COCOR_07767

10. Acetyl-CoA:carbon-dioxide ligase (ADP-forming) (MNXR48676_i), EC 6.4.1.2
   acetyl-CoA(4-) + Carboxybiotin-carboxyl-carrier protein ⇌ malonyl-CoA(5-) + Holo-[carboxylase]  (intracellular)
   Genes: COCOR_01072 or COCOR_03903 or COCOR_05333 or COCOR_06085 or COCOR_06086 or COCOR_06267 or COCOR_06268

11. biotin-carboxyl-carrier-protein:carbon-dioxide ligase (ADP-forming) (MNXR48675_i), EC 6.3.4.14
   ATP + bicarbonate + Holo-[carboxylase] ⇌ Carboxybiotin-carboxyl-carrier protein + ADP + phosphate  (intracellular)
   Genes: COCOR_01072 or COCOR_06086 or COCOR_06267 or COCOR_03903 or COCOR_05333 or COCOR_06085 or COCOR_06268

12. 2-Oxoglutarate dehydrogenase complex (MNXR595_i), EC 1.2.1.52, 1.2.4.2, 1.8.1.4, 2.3.1.61
   CoA + 2-oxoglutarate + NAD(+) ⇌ NADH(2-) + CO(2) + succinyl-CoA(5-)  (intracellular)
   Genes: COCOR_03717 or COCOR_06569 or COCOR_06570 or COCOR_07767

13. 2-oxoglutarate:[dihydrolipoyllysine-residue succinyltransferase]-lipoyllysine 2-oxidoreductase (decarboxylating, acceptor-succinylating) (MNXR48458_i), EC 1.2.4.2
   2 H(+) + 2-oxoglutarate + Enzyme N6-(lipoyl)lysine ⇌ CO(2) + [Dihydrolipoyllysine-residue succinyltransferase] S-succinyldihydrolipoyllysine  (intracellular)
   Genes: COCOR_03717 or COCOR_06569 or COCOR_06570 or COCOR_07767

14. R09094 (MNXR55423_i)
   H(+) + formate ⇌ CO(2) + H2  (intracellular)
   Genes: COCOR_08024 or COCOR_08025 or COCOR_08026

15. L-Histidinol:NAD+ oxidoreductase (MNXR2968_i), EC 1.1.1.23
   3 H(+) + 2 NADH(2-) + L-histidine zwitterion ⇌ L-histidinol(1+) + H2O + 2 NAD(+)  (intracellular)
   Genes: COCOR_03707

16. citrate hydroxymutase (MNXR30608_i), EC 4.2.1.3
   isocitrate(3-) ⇌ citrate  (intracellular)
   Genes: COCOR_01253

17. squalene synthase (MNXR55919_i), EC 2.5.1.21
   H(+) + 2 Farnesyl diphosphate + NADPH ⇌ 2 diphosphate(3-) + squalene + NADP(+)  (intracellular)
   Genes: COCOR_01776

18. BIOMASS_REACTION
   glycine + L-tyrosine zwitterion + L-aspartate(1-) + L-lysinium(1+) + L-threonine zwitterion + L-isoleucine zwitterion + L-leucine zwitterion + L-valine zwitterion + L-argininium(1+) + L-asparagine zwitterion + glutamate(1-) + L-glutamine zwitterion + L-proline + L-histidine zwitterion + L-alanine zwitterion + L-serine + L-cysteine zwitterion + L-methionine zwitterion + L-phenylalanine + L-tryptophan zwitterion + AMP + GMP(3-) + CMP + UMP(2-) + dAMP + dGMP(2-) + dCMP(2-) + dTMP + glycogen + ATP → ADP + phosphate + biomass  (biomass)

19. R07465 (MNXR17319_i)
   2-iminoacetate + C15815 + L-tyrosine zwitterion ⇌ 4-methyl-5-(2-phosphonatooxyethyl)thiazole(2-)  (intracellular)
   Genes: COCOR_03012

20. R07464 (MNXR17318_i)
   4-methyl-5-(2-phosphonatooxyethyl)thiazole(2-) ⇌ C15815 + 1-deoxy-D-xylulose 5-phosphate(2-) + L-tyrosine zwitterion  (intracellular)
   Genes: COCOR_03012